Tyrosine metabolism in Staphylococcus aureus M1563
Subsystem of AGORA2 Staphylococcus aureus M1563, a genome-scale metabolic model of Staphylococcus aureus M1563, version 2.01. It holds 3 reactions and 4 genes.

reaction | equation | compartment | EC | gene rule | PMID
PPND: prephenate dehydrogenase | NAD+ + Prephenate -> 3-(4-hydroxyphenyl)pyruvate + CO2 + NADH | cytosol | 1.3.1.12 | 1158504.3.1453_15.peg | -
TYRTA: Tyrosine Transaminase | 2-Oxoglutarate + L-tyrosine <-> 3-(4-hydroxyphenyl)pyruvate + L-glutamate | cytosol | 2.6.1.1, 2.6.1.5, 2.6.1.57, 2.6.1.9 | 1158504.3.2029_21.peg or 1158504.3.879_17.peg | -
PPND2: PrephenateNADP+ oxidoreductase(decarboxylating) | NADP+ + Prephenate -> 3-(4-hydroxyphenyl)pyruvate + CO2 + NADPH | cytosol | 1.3.1.13 | UEO_RS11280 | -

Genes: 1158504.3.1453_15.peg, UEO_RS11280, 1158504.3.2029_21.peg, 1158504.3.879_17.peg